Transport, Outer Membrane in an organism or community that the file does not name
Subsystem of lane122s000515_shovill (franciscozorrilla/soil_auxo), a genome-scale metabolic model of an organism or community that the file does not name. It holds 9 reactions and 1 gene.
The model file names no subsystems; reactions are grouped by the subsystem or pathway that their identifiers have in BiGG, VMH, KEGG or MetaCyc, so a group may be only a fragment of its pathway.

- 2,5-diketo-D-gluconate [extracellular space] ⇌ 2,5-diketo-D-gluconate [periplasm]. 2 5 diketo D gluconate transport via diffusion  extracellular to periplasm, no gene assigned.
- 3-Methylbutanoic acid [extracellular space] ⇌ 3-Methylbutanoic acid [periplasm]. 3-methylbutanoic acid transport via diffusion (extracellular to periplasm), encoded by contig00001_1534. MetaNetX MNXR94918.
- 5-Oxoproline [extracellular space] ⇌ 5-Oxoproline [periplasm]. L oxoproline transport via diffusion  extracellular, no gene assigned.
- Benzoate [extracellular space] ⇌ Benzoate [periplasm]. Benzoate transport via diffusion (extracellular to periplasm), encoded by contig00001_1534. Rhea 32811, 32812; MetaNetX MNXR96370.
- Chromate [extracellular space] ⇌ Chromate [periplasm]. Cromate transport via diffusion (extracellular to periplasm), encoded by contig00001_1534. Rhea 32819, 32820; MetaNetX MNXR96914.
- Guanine [extracellular space] ⇌ Guanine [periplasm]. Guanine transport via diffusion (extracellular to periplasm), encoded by contig00001_1534. MetaNetX MNXR100465.
- 5-Methylcytosine [extracellular space] ⇌ 5-Methylcytosine [periplasm]. Cytosine transport in via diffusion, no gene assigned.
- Oxalate [extracellular space] ⇌ Oxalate [periplasm]. Oxalate:Formate antiporter (extracellular to periplasm), encoded by contig00001_1534. MetaNetX MNXR102238.
- 1-Propanol [extracellular space] ⇌ 1-Propanol [periplasm]. Propanol transport via diffusion (extracellular to periplasm), encoded by contig00001_1534. MetaNetX MNXR103125.